# Biotin metabolism - Pseudonocardia sp. HH130629-09
KEGG pathway pseh00780
Organism: Pseudonocardia sp. HH130629-09 (Prokaryotes > Bacteria > Actinomycetota > Pseudonocardia)
Projected from a reference pathway through KEGG orthologs, so not all of it need apply to this organism.
Class: Metabolism > Metabolism of cofactors and vitamins

Biotin biosynthesis, pimeloyl-ACP/CoA => biotin (module M00123, complete in this genome)
Step 1: Pimeloyl-[acyl-carrier protein] => 8-Amino-7-oxononanoate. Pimeloyl-[acyl-carrier protein] + L-Alanine <=> 8-Amino-7-oxononanoate + Acyl-carrier protein + CO2 (R10124, EC 2.3.1.47). Catalysed by 8-amino-7-oxononanoate synthase: XF36_15595.
Step 2: New starting compound: Pimeloyl-CoA => 8-Amino-7-oxononanoate. Pimeloyl-CoA + L-Alanine <=> 8-Amino-7-oxononanoate + CoA + CO2 (R03210, EC 2.3.1.47). Catalysed by 8-amino-7-oxononanoate synthase: XF36_15595.
Step 3: 8-Amino-7-oxononanoate => 7,8-Diaminononanoate. S-Adenosyl-L-methionine + 8-Amino-7-oxononanoate <=> S-Adenosyl-4-methylthio-2-oxobutanoate + 7,8-Diaminononanoate (R03231, EC 2.6.1.62). Catalysed by adenosylmethionine---8-amino-7-oxononanoate aminotransferase: XF36_15610.
Step 4: 7,8-Diaminononanoate => Dethiobiotin. ATP + 7,8-Diaminononanoate + CO2 <=> ADP + Orthophosphate + Dethiobiotin (R03182, EC 6.3.3.3). Catalysed by dethiobiotin synthetase: XF36_15590.
Step 5: Dethiobiotin => Biotin. Dethiobiotin + Sulfur donor + 2 S-Adenosyl-L-methionine + 2 e- + 2 H+ <=> Biotin + 2 L-Methionine + 2 5'-Deoxyadenosine (R01078, EC 2.8.1.6). Catalysed by biotin synthase: XF36_15585.

Further reactions
- Malonyl-[acp] methyl ester => 3-Ketoglutaryl-[acp] methyl ester. Malonyl-[acp] methyl ester + Malonyl-[acyl-carrier protein] <=> 3-Ketoglutaryl-[acp] methyl ester + CO2 + Acyl-carrier protein (R10115, EC 2.3.1.179). Catalysed by 3-oxoacyl-[acyl-carrier-protein] synthase II: XF36_05990.
- 3-Ketoglutaryl-[acp] methyl ester => 3-Hydroxyglutaryl-[acp] methyl ester. 3-Ketoglutaryl-[acp] methyl ester + NADPH + H+ <=> 3-Hydroxyglutaryl-[acp] methyl ester + NADP+ (R10116, EC 1.1.1.100). Catalysed by 3-oxoacyl-[acyl-carrier protein] reductase: XF36_09265, XF36_09975, XF36_25120, fabG (XF36_25970), XF36_09005, XF36_18365, XF36_28345.
- Glutaryl-[acp] methyl ester => 3-Ketopimeloyl-[acp] methyl ester. Glutaryl-[acp] methyl ester + Malonyl-[acyl-carrier protein] <=> 3-Ketopimeloyl-[acp] methyl ester + CO2 + Acyl-carrier protein (R10119, EC 2.3.1.179). Catalysed by 3-oxoacyl-[acyl-carrier-protein] synthase II: XF36_05990.
- 3-Ketopimeloyl-[acp] methyl ester => 3-Hydroxypimeloyl-[acp] methyl ester. 3-Ketopimeloyl-[acp] methyl ester + NADPH + H+ <=> 3-Hydroxypimeloyl-[acp] methyl ester + NADP+ (R10120, EC 1.1.1.100). Catalysed by 3-oxoacyl-[acyl-carrier protein] reductase: XF36_09265, XF36_09975, XF36_25120, fabG, XF36_09005, XF36_18365, XF36_28345.
- 8-Amino-7-(carboxyamino)nonanoate => Dethiobiotin. 8-Amino-7-(carboxyamino)nonanoate + ATP <=> Dethiobiotin + ADP + Orthophosphate (R12934, EC 6.3.3.3). Catalysed by dethiobiotin synthetase: XF36_15590.
- Biotin => Biotinyl-5'-AMP. ATP + Biotin <=> Diphosphate + Biotinyl-5'-AMP (R01074, EC 6.3.4.15). Catalysed by BirA family transcriptional regulator, biotin operon repressor / biotin---[acetyl-CoA-carboxylase] ligase: XF36_01945.
- Biotinyl-5'-AMP => Holo-[carboxylase]. Biotinyl-5'-AMP + Apo-[carboxylase] <=> AMP + Holo-[carboxylase] (R05145, EC 6.3.4.15). Catalysed by BirA family transcriptional regulator, biotin operon repressor / biotin---[acetyl-CoA-carboxylase] ligase: XF36_01945.
- Biotin sulfoxide => Biotin. Biotin sulfoxide + NADPH + H+ <=> Biotin + NADP+ + H2O (R10127, EC 1.-.-.-). Catalysed by biotin/methionine sulfoxide reductase: XF36_09720.

Modules complete in this genome
- Biotin biosynthesis, pimeloyl-ACP/CoA => biotin (M00123)
